# Fatty acid metabolism - Ancylobacter polymorphus
KEGG pathway apol01212
Organism: Ancylobacter polymorphus (Prokaryotes > Bacteria > Alphaproteobacteria > Ancylobacter)
Derived from the reference map by orthology, which does not show that the pathway is active here.
Class: Pathway map

[Fatty acid biosynthesis, elongation (module M00083, complete in this genome)]
1. Acetyl-[acyl-carrier protein] + Malonyl-[acyl-carrier protein] => Acetoacetyl-[acp]. Acetyl-[acyl-carrier protein] + Malonyl-[acyl-carrier protein] <=> Acetoacetyl-[acp] + CO2 + Acyl-carrier protein (R04355, EC 2.3.1.179, 2.3.1.41). Catalysed by 3-oxoacyl-[acyl-carrier-protein] synthase I: fabB (K9D25_11140); 3-oxoacyl-[acyl-carrier-protein] synthase II: fabF (K9D25_18815), K9D25_19265, K9D25_19270.
2. Acetoacetyl-[acp] => (3R)-3-Hydroxybutanoyl-[acyl-carrier protein]. (3R)-3-Hydroxybutanoyl-[acyl-carrier protein] + NADP+ <=> Acetoacetyl-[acp] + NADPH + H+ (R04533, EC 1.1.1.100). Catalysed by 3-oxoacyl-[acyl-carrier protein] reductase: fabG (K9D25_04485), K9D25_06750, K9D25_13635, fabG (K9D25_18825), K9D25_19275, K9D25_19925.
3. (3R)-3-Hydroxybutanoyl-[acyl-carrier protein] => But-2-enoyl-[acyl-carrier protein]. (3R)-3-Hydroxybutanoyl-[acyl-carrier protein] <=> But-2-enoyl-[acyl-carrier protein] + H2O (R04428, EC 4.2.1.59). Catalysed by 3-hydroxyacyl-[acyl-carrier protein] dehydratase / trans-2-decenoyl-[acyl-carrier protein] isomerase: fabA (K9D25_11135); 3-hydroxyacyl-[acyl-carrier-protein] dehydratase: fabZ (K9D25_15015), K9D25_19260.
4. But-2-enoyl-[acyl-carrier protein] => Butyryl-[acp]. Butyryl-[acp] + NAD+ <=> But-2-enoyl-[acyl-carrier protein] + NADH + H+ (R04429, EC 1.3.1.9). Catalysed by enoyl-[acyl-carrier protein] reductase I: fabI (K9D25_11145), fabI (K9D25_11230). Alternatively: Butyryl-[acp] + NADP+ <=> But-2-enoyl-[acyl-carrier protein] + NADPH + H+ (R04430, EC 1.3.1.10). Catalysed by enoyl-[acyl-carrier protein] reductase I: fabI.
5. Butyryl-[acp] + Malonyl-[acyl-carrier protein] => 3-Oxohexanoyl-[acp]. Butyryl-[acp] + Malonyl-[acyl-carrier protein] <=> 3-Oxohexanoyl-[acp] + CO2 + Acyl-carrier protein (R04952, EC 2.3.1.179, 2.3.1.41). Catalysed by 3-oxoacyl-[acyl-carrier-protein] synthase I: fabB; 3-oxoacyl-[acyl-carrier-protein] synthase II: fabF, K9D25_19265, K9D25_19270.
6. 3-Oxohexanoyl-[acp] => (3R)-3-Hydroxyhexanoyl-[acyl-carrier protein]. (3R)-3-Hydroxyhexanoyl-[acyl-carrier protein] + NADP+ <=> 3-Oxohexanoyl-[acp] + NADPH + H+ (R04953, EC 1.1.1.100). Catalysed by 3-oxoacyl-[acyl-carrier protein] reductase: fabG, K9D25_06750, K9D25_13635, K9D25_19275, K9D25_19925.
7. (3R)-3-Hydroxyhexanoyl-[acyl-carrier protein] => trans-Hex-2-enoyl-[acp]. (3R)-3-Hydroxyhexanoyl-[acyl-carrier protein] <=> trans-Hex-2-enoyl-[acp] + H2O (R04954, EC 4.2.1.59). Catalysed by 3-hydroxyacyl-[acyl-carrier protein] dehydratase / trans-2-decenoyl-[acyl-carrier protein] isomerase: fabA; 3-hydroxyacyl-[acyl-carrier-protein] dehydratase: fabZ, K9D25_19260.
8. trans-Hex-2-enoyl-[acp] => Hexanoyl-[acp]. Hexanoyl-[acp] + NAD+ <=> trans-Hex-2-enoyl-[acp] + NADH + H+ (R04955, EC 1.3.1.9). Catalysed by enoyl-[acyl-carrier protein] reductase I: fabI. Alternatively: Hexanoyl-[acp] + NADP+ <=> trans-Hex-2-enoyl-[acp] + NADPH + H+ (R04956, EC 1.3.1.10). Catalysed by enoyl-[acyl-carrier protein] reductase I: fabI.
9. Hexanoyl-[acp] + Malonyl-[acyl-carrier protein] => 3-Oxooctanoyl-[acp]. Hexanoyl-[acp] + Malonyl-[acyl-carrier protein] <=> 3-Oxooctanoyl-[acp] + CO2 + Acyl-carrier protein (R04957, EC 2.3.1.179, 2.3.1.41). Catalysed by 3-oxoacyl-[acyl-carrier-protein] synthase I: fabB; 3-oxoacyl-[acyl-carrier-protein] synthase II: fabF, K9D25_19265, K9D25_19270.
10. 3-Oxooctanoyl-[acp] => (3R)-3-Hydroxyoctanoyl-[acyl-carrier protein]. (3R)-3-Hydroxyoctanoyl-[acyl-carrier protein] + NADP+ <=> 3-Oxooctanoyl-[acp] + NADPH + H+ (R04536, EC 1.1.1.100). Catalysed by 3-oxoacyl-[acyl-carrier protein] reductase: fabG, K9D25_06750, K9D25_13635, K9D25_19275, K9D25_19925.
11. (3R)-3-Hydroxyoctanoyl-[acyl-carrier protein] => trans-Oct-2-enoyl-[acp]. (3R)-3-Hydroxyoctanoyl-[acyl-carrier protein] <=> trans-Oct-2-enoyl-[acp] + H2O (R04537, EC 4.2.1.59). Catalysed by 3-hydroxyacyl-[acyl-carrier protein] dehydratase / trans-2-decenoyl-[acyl-carrier protein] isomerase: fabA; 3-hydroxyacyl-[acyl-carrier-protein] dehydratase: fabZ, K9D25_19260.
12. trans-Oct-2-enoyl-[acp] => Octanoyl-[acp]. Octanoyl-[acp] + NAD+ <=> trans-Oct-2-enoyl-[acp] + NADH + H+ (R04958, EC 1.3.1.9). Catalysed by enoyl-[acyl-carrier protein] reductase I: fabI. Alternatively: Octanoyl-[acp] + NADP+ <=> trans-Oct-2-enoyl-[acp] + NADPH + H+ (R04959, EC 1.3.1.10). Catalysed by enoyl-[acyl-carrier protein] reductase I: fabI.
13. Octanoyl-[acp] + Malonyl-[acyl-carrier protein] => 3-Oxodecanoyl-[acp]. Octanoyl-[acp] + Malonyl-[acyl-carrier protein] <=> 3-Oxodecanoyl-[acp] + CO2 + Acyl-carrier protein (R04960, EC 2.3.1.179, 2.3.1.41). Catalysed by 3-oxoacyl-[acyl-carrier-protein] synthase I: fabB; 3-oxoacyl-[acyl-carrier-protein] synthase II: fabF, K9D25_19265, K9D25_19270.
14. 3-Oxodecanoyl-[acp] => (3R)-3-Hydroxydecanoyl-[acyl-carrier protein]. (3R)-3-Hydroxydecanoyl-[acyl-carrier protein] + NADP+ <=> 3-Oxodecanoyl-[acp] + NADPH (R04534, EC 1.1.1.100). Catalysed by 3-oxoacyl-[acyl-carrier protein] reductase: fabG, K9D25_06750, K9D25_13635, K9D25_19275, K9D25_19925.
15. (3R)-3-Hydroxydecanoyl-[acyl-carrier protein] => trans-Dec-2-enoyl-[acp]. (3R)-3-Hydroxydecanoyl-[acyl-carrier protein] <=> trans-Dec-2-enoyl-[acp] + H2O (R04535, EC 4.2.1.59). Catalysed by 3-hydroxyacyl-[acyl-carrier protein] dehydratase / trans-2-decenoyl-[acyl-carrier protein] isomerase: fabA; 3-hydroxyacyl-[acyl-carrier-protein] dehydratase: fabZ, K9D25_19260.
16. trans-Dec-2-enoyl-[acp] => Decanoyl-[acp]. Decanoyl-[acp] + NAD+ <=> trans-Dec-2-enoyl-[acp] + NADH + H+ (R04961, EC 1.3.1.9). Catalysed by enoyl-[acyl-carrier protein] reductase I: fabI. Alternatively: Decanoyl-[acp] + NADP+ <=> trans-Dec-2-enoyl-[acp] + NADPH + H+ (R04962, EC 1.3.1.10). Catalysed by enoyl-[acyl-carrier protein] reductase I: fabI.
17. Decanoyl-[acp] + Malonyl-[acyl-carrier protein] => 3-Oxododecanoyl-[acp]. Decanoyl-[acp] + Malonyl-[acyl-carrier protein] <=> 3-Oxododecanoyl-[acp] + CO2 + Acyl-carrier protein (R04963, EC 2.3.1.179, 2.3.1.41). Catalysed by 3-oxoacyl-[acyl-carrier-protein] synthase I: fabB; 3-oxoacyl-[acyl-carrier-protein] synthase II: fabF, K9D25_19265, K9D25_19270.
18. 3-Oxododecanoyl-[acp] => (3R)-3-Hydroxydodecanoyl-[acyl-carrier protein]. (3R)-3-Hydroxydodecanoyl-[acyl-carrier protein] + NADP+ <=> 3-Oxododecanoyl-[acp] + NADPH + H+ (R04964, EC 1.1.1.100). Catalysed by 3-oxoacyl-[acyl-carrier protein] reductase: fabG, K9D25_06750, K9D25_13635, K9D25_19275, K9D25_19925.
19. (3R)-3-Hydroxydodecanoyl-[acyl-carrier protein] => trans-Dodec-2-enoyl-[acp]. (3R)-3-Hydroxydodecanoyl-[acyl-carrier protein] <=> trans-Dodec-2-enoyl-[acp] + H2O (R04965, EC 4.2.1.59). Catalysed by 3-hydroxyacyl-[acyl-carrier protein] dehydratase / trans-2-decenoyl-[acyl-carrier protein] isomerase: fabA; 3-hydroxyacyl-[acyl-carrier-protein] dehydratase: fabZ, K9D25_19260.
20. trans-Dodec-2-enoyl-[acp] => Dodecanoyl-[acyl-carrier protein]. Dodecanoyl-[acyl-carrier protein] + NAD+ <=> trans-Dodec-2-enoyl-[acp] + NADH + H+ (R04724, EC 1.3.1.9). Catalysed by enoyl-[acyl-carrier protein] reductase I: fabI. Alternatively: Dodecanoyl-[acyl-carrier protein] + NADP+ <=> trans-Dodec-2-enoyl-[acp] + NADPH + H+ (R04725, EC 1.3.1.10). Catalysed by enoyl-[acyl-carrier protein] reductase I: fabI.
21. Dodecanoyl-[acyl-carrier protein] + Malonyl-[acyl-carrier protein] => 3-Oxotetradecanoyl-[acp]. Dodecanoyl-[acyl-carrier protein] + Malonyl-[acyl-carrier protein] <=> 3-Oxotetradecanoyl-[acp] + CO2 + Acyl-carrier protein (R04726, EC 2.3.1.179, 2.3.1.41). Catalysed by 3-oxoacyl-[acyl-carrier-protein] synthase I: fabB; 3-oxoacyl-[acyl-carrier-protein] synthase II: fabF, K9D25_19265, K9D25_19270.
22. 3-Oxotetradecanoyl-[acp] => (3R)-3-Hydroxytetradecanoyl-[acyl-carrier protein]. (3R)-3-Hydroxytetradecanoyl-[acyl-carrier protein] + NADP+ <=> 3-Oxotetradecanoyl-[acp] + NADPH + H+ (R04566, EC 1.1.1.100). Catalysed by 3-oxoacyl-[acyl-carrier protein] reductase: fabG, K9D25_06750, K9D25_13635, K9D25_19275, K9D25_19925.
23. (3R)-3-Hydroxytetradecanoyl-[acyl-carrier protein] => trans-Tetradec-2-enoyl-[acp]. (3R)-3-Hydroxytetradecanoyl-[acyl-carrier protein] <=> trans-Tetradec-2-enoyl-[acp] + H2O (R04568, EC 4.2.1.59). Catalysed by 3-hydroxyacyl-[acyl-carrier protein] dehydratase / trans-2-decenoyl-[acyl-carrier protein] isomerase: fabA; 3-hydroxyacyl-[acyl-carrier-protein] dehydratase: fabZ, K9D25_19260.
24. trans-Tetradec-2-enoyl-[acp] => Tetradecanoyl-[acp]. Tetradecanoyl-[acp] + NAD+ <=> trans-Tetradec-2-enoyl-[acp] + NADH + H+ (R04966, EC 1.3.1.9). Catalysed by enoyl-[acyl-carrier protein] reductase I: fabI. Alternatively: Tetradecanoyl-[acp] + NADP+ <=> trans-Tetradec-2-enoyl-[acp] + NADPH + H+ (R04967, EC 1.3.1.10). Catalysed by enoyl-[acyl-carrier protein] reductase I: fabI.
25. Tetradecanoyl-[acp] + Malonyl-[acyl-carrier protein] => 3-Oxohexadecanoyl-[acp]. Tetradecanoyl-[acp] + Malonyl-[acyl-carrier protein] <=> 3-Oxohexadecanoyl-[acp] + CO2 + Acyl-carrier protein (R04968, EC 2.3.1.179, 2.3.1.41). Catalysed by 3-oxoacyl-[acyl-carrier-protein] synthase I: fabB; 3-oxoacyl-[acyl-carrier-protein] synthase II: fabF, K9D25_19265, K9D25_19270.
26. 3-Oxohexadecanoyl-[acp] => (3R)-3-Hydroxypalmitoyl-[acyl-carrier protein]. (3R)-3-Hydroxypalmitoyl-[acyl-carrier protein] + NADP+ <=> 3-Oxohexadecanoyl-[acp] + NADPH + H+ (R04543, EC 1.1.1.100). Catalysed by 3-oxoacyl-[acyl-carrier protein] reductase: fabG, K9D25_06750, K9D25_13635, K9D25_19275, K9D25_19925.
27. (3R)-3-Hydroxypalmitoyl-[acyl-carrier protein] => trans-Hexadec-2-enoyl-[acp]. (3R)-3-Hydroxypalmitoyl-[acyl-carrier protein] <=> trans-Hexadec-2-enoyl-[acp] + H2O (R04544, EC 4.2.1.59). Catalysed by 3-hydroxyacyl-[acyl-carrier protein] dehydratase / trans-2-decenoyl-[acyl-carrier protein] isomerase: fabA; 3-hydroxyacyl-[acyl-carrier-protein] dehydratase: fabZ, K9D25_19260.
28. trans-Hexadec-2-enoyl-[acp] => Hexadecanoyl-[acp]. Hexadecanoyl-[acp] + NAD+ <=> trans-Hexadec-2-enoyl-[acp] + NADH + H+ (R04969, EC 1.3.1.9). Catalysed by enoyl-[acyl-carrier protein] reductase I: fabI. Alternatively: Hexadecanoyl-[acp] + NADP+ <=> trans-Hexadec-2-enoyl-[acp] + NADPH + H+ (R04970, EC 1.3.1.10). Catalysed by enoyl-[acyl-carrier protein] reductase I: fabI.

[Fatty acid biosynthesis, initiation (module M00082, complete in this genome)]
1. Acetyl-CoA => Malonyl-CoA. ATP + Acetyl-CoA + HCO3- <=> ADP + Orthophosphate + Malonyl-CoA (R00742, EC 6.4.1.2). Catalysed by acetyl-CoA carboxylase, biotin carboxylase subunit: accC (K9D25_18275); acetyl-CoA carboxylase carboxyl transferase subunit alpha: K9D25_10690; acetyl-CoA carboxylase carboxyl transferase subunit beta: accD (K9D25_05175); acetyl-CoA carboxylase biotin carboxyl carrier protein: accB (K9D25_18270).
2. Malonyl-CoA => Malonyl-[acyl-carrier protein]. Malonyl-CoA + Acyl-carrier protein <=> CoA + Malonyl-[acyl-carrier protein] (R01626, EC 2.3.1.39). Catalysed by [acyl-carrier-protein] S-malonyltransferase: fabD (K9D25_18830).
3. From the substrate of step 1: Acetyl-CoA => Acetyl-[acyl-carrier protein]. Reaction R01624. No gene is listed for this step.
4. Acetyl-[acyl-carrier protein] + Malonyl-[acyl-carrier protein] => Acetoacetyl-[acp]. Reaction R04355 (fabB, fabF, K9D25_19265, K9D25_19270), as in step 1 of module M00083.
Alternative to steps 3-4: Acetyl-CoA + Malonyl-[acyl-carrier protein] => Acetoacetyl-[acp]. Acetyl-CoA + Malonyl-[acyl-carrier protein] <=> Acetoacetyl-[acp] + CoA + CO2 (R10707, EC 2.3.1.180). Catalysed by 3-oxoacyl-[acyl-carrier-protein] synthase III: K9D25_16335.

[Further reactions]
trans-Hexadec-2-enoyl-CoA <=> (S)-3-Hydroxyhexadecanoyl-CoA. (S)-3-Hydroxyhexadecanoyl-CoA <=> trans-Hexadec-2-enoyl-CoA + H2O (R04738, EC 4.2.1.17). Catalysed by enoyl-CoA hydratase: K9D25_21015.
trans-Tetradec-2-enoyl-CoA <=> (S)-3-Hydroxytetradecanoyl-CoA. (S)-3-Hydroxytetradecanoyl-CoA <=> trans-Tetradec-2-enoyl-CoA + H2O (R04740, EC 4.2.1.17). Catalysed by enoyl-CoA hydratase: K9D25_21015.
2-trans-Dodecenoyl-CoA <=> (S)-3-Hydroxydodecanoyl-CoA. (S)-3-Hydroxydodecanoyl-CoA <=> 2-trans-Dodecenoyl-CoA + H2O (R04170, EC 4.2.1.17). Catalysed by enoyl-CoA hydratase: K9D25_21015.
trans-Dec-2-enoyl-CoA <=> (S)-Hydroxydecanoyl-CoA. (S)-Hydroxydecanoyl-CoA <=> trans-Dec-2-enoyl-CoA + H2O (R04744, EC 4.2.1.17). Catalysed by enoyl-CoA hydratase: K9D25_21015.
trans-Oct-2-enoyl-CoA <=> (S)-3-Hydroxyoctanoyl-CoA. (S)-3-Hydroxyoctanoyl-CoA <=> trans-Oct-2-enoyl-CoA + H2O (R04746, EC 4.2.1.17). Catalysed by enoyl-CoA hydratase: K9D25_21015.
trans-Hex-2-enoyl-CoA <=> (S)-Hydroxyhexanoyl-CoA. (S)-Hydroxyhexanoyl-CoA <=> trans-Hex-2-enoyl-CoA + H2O (R04749, EC 4.2.1.17). Catalysed by enoyl-CoA hydratase: K9D25_21015.
3-Oxohexanoyl-CoA <=> Butanoyl-CoA + Acetyl-CoA. Acetyl-CoA + Butanoyl-CoA <=> CoA + 3-Oxohexanoyl-CoA (R01177, EC 2.3.1.9). Catalysed by acetyl-CoA C-acetyltransferase: K9D25_00330, K9D25_10930, K9D25_21950.
Crotonoyl-CoA <=> (S)-3-Hydroxybutanoyl-CoA. (S)-3-Hydroxybutanoyl-CoA <=> Crotonoyl-CoA + H2O (R03026, EC 4.2.1.17). Catalysed by enoyl-CoA hydratase: K9D25_21015.
Acetoacetyl-CoA <=> Acetyl-CoA. 2 Acetyl-CoA <=> CoA + Acetoacetyl-CoA (R00238, EC 2.3.1.9). Catalysed by acetyl-CoA C-acetyltransferase: K9D25_00330, K9D25_10930, K9D25_21950.
Hexadecanoyl-[acp] => 3-Oxostearoyl-[acp]. Hexadecanoyl-[acp] + Malonyl-[acyl-carrier protein] <=> 3-Oxostearoyl-[acp] + Acyl-carrier protein + CO2 (R07762, EC 2.3.1.179, 2.3.1.41). Catalysed by 3-oxoacyl-[acyl-carrier-protein] synthase I: fabB; 3-oxoacyl-[acyl-carrier-protein] synthase II: fabF, K9D25_19265, K9D25_19270.
3-Oxostearoyl-[acp] => (3R)-3-Hydroxyoctadecanoyl-[acyl-carrier protein]. 3-Oxostearoyl-[acp] + NADPH + H+ <=> (3R)-3-Hydroxyoctadecanoyl-[acyl-carrier protein] + NADP+ (R07763, EC 1.1.1.100). Catalysed by 3-oxoacyl-[acyl-carrier protein] reductase: fabG, K9D25_06750, K9D25_13635, K9D25_19275, K9D25_19925.
(3R)-3-Hydroxyoctadecanoyl-[acyl-carrier protein] => (2E)-Octadecenoyl-[acp]. (3R)-3-Hydroxyoctadecanoyl-[acyl-carrier protein] <=> (2E)-Octadecenoyl-[acp] + H2O (R07764, EC 2.3.1.-, 4.2.1.-). Catalysed by 3-hydroxyacyl-[acyl-carrier-protein] dehydratase: fabZ, K9D25_19260.
(2E)-Octadecenoyl-[acp] => Octadecanoyl-[acyl-carrier protein]. (2E)-Octadecenoyl-[acp] + NADH + H+ <=> Octadecanoyl-[acyl-carrier protein] + NAD+ (R07765, EC 1.3.1.9). Catalysed by enoyl-[acyl-carrier protein] reductase I: fabI.

[Modules complete in this genome]
Fatty acid biosynthesis, initiation (M00082)
Fatty acid biosynthesis, elongation (M00083)
